One subsystem of AGORA 1.03 Fusobacterium nucleatum subsp. vincentii 3_1_27, a genome-scale metabolic model of Fusobacterium nucleatum subsp. vincentii 3_1_27: 28 reactions and 13 genes.

reaction | equation | compartment | EC | gene rule | PMID
4-amino-4-deoxychorismate synthase | chorismate + L-glutamine -> 4-amino-4-deoxychorismate + L-glutamate(1-) | cytosol | 2.6.1.85 | 469602.3.peg.1566 and 469602.3.peg.1567 | -
4-aminobenzoate synthase | 4-amino-4-deoxychorismate -> 4-Aminobenzoate + H+ + pyruvate | cytosol | 4.1.3.38 | 469602.3.peg.1568 | -
dihydropteroate synthase | 2-Amino-4-hydroxy-6-hydroxymethyl-7,8-dihydropteridine + 4-Aminobenzoate -> Dihydropteroate + H2O | cytosol | - | 469602.3.peg.248 | -
dihydrofolate synthase | ATP + Dihydropteroate + L-glutamate(1-) -> ADP + 7,8-Dihydrofolate + H+ + phosphate | cytosol | 6.3.2.12, 6.3.2.17 | 469602.3.peg.932 | -
dihydrofolate reductase | 7,8-Dihydrofolate + NADP+ <-> Folate + NADPH | cytosol | - | 469602.3.peg.587 | -
Dihydrofolate Reductase | 7,8-Dihydrofolate + H+ + NADPH <-> NADP+ + 5,6,7,8-Tetrahydrofolate | cytosol | 1.5.1.3 | 469602.3.peg.587 | -
Folylpolyglutamate Synthetase | ATP + 4 L-glutamate(1-) + 5,6,7,8-Tetrahydrofolate -> pentaglutamyl folate (THF) + ADP + 3 H2O + H+ + phosphate | cytosol | - | 469602.3.peg.932 | -
TetrahydrofolateL-glutamate gamma-ligase (ADP-forming) | ATP + L-glutamate(1-) + 5,6,7,8-Tetrahydrofolate -> ADP + H+ + phosphate + Tetrahydrofolyl-[Glu](2) | cytosol | 6.3.2.17 | 469602.3.peg.932 | -
Formate-Tetrahydrofolate Ligase | ATP + Formate + 5,6,7,8-Tetrahydrofolate -> 10-Formyltetrahydrofolate + ADP + phosphate | cytosol | - | 469602.3.peg.260 | -
Folylpolyglutamate Synthetase (10Fthf) | 10-Formyltetrahydrofolate + ATP + 4 L-glutamate(1-) -> 10-formyltetrahydrofolate-[Glu](5) + ADP + 3 H2O + H+ + phosphate | cytosol | - | 469602.3.peg.932 | -
Methenyltetrahydrofolate Cyclohydrolase | H2O + 5,10-Methenyltetrahydrofolate <-> 10-Formyltetrahydrofolate + H+ | cytosol | 1.5.1.15, 3.5.4.9 | 469602.3.peg.1722 or 469602.3.peg.260 | -
Glutamate formiminotransferase (EC 2.1.2.5) @ Glutamate formyltransferase | 5-Formiminotetrahydrofolate + L-glutamate(1-) <-> N-Formimidoyl-L-glutamate + H+ + 5,6,7,8-Tetrahydrofolate | cytosol | - | 469602.3.peg.1215 | -
dihydropteroate synthase | 4-Aminobenzoate + 6-hydroxymethyl-dihydropterin pyrophosphate -> Dihydropteroate + Diphosphate | cytosol | 2.5.1.15 | 469602.3.peg.248 | -
dihydropteroate synthase | 2-Amino-4-hydroxy-6-hydroxymethyl-7,8-dihydropteridine diphosphate + 4-Aminobenzoate -> Dihydropteroate + Diphosphate | cytosol | 2.5.1.15 | 469602.3.peg.248 | -
alkaline phosphatase (Dihydroneopterin) | 7,8-dihydroneopterin 3-triphosphate(4-) + 3 H2O -> Dihydroneopterin + 2 H+ + 3 phosphate | cytosol | 3.1.3.1 | - | -
dihydroneopterin aldolase | Dihydroneopterin -> 2-Amino-4-hydroxy-6-hydroxymethyl-7,8-dihydropteridine + glycolaldehyde | cytosol | - | 469602.3.peg.249 | -
2-amino-4-hydroxy-6-hydroxymethyldihydropteridine diphosphokinase | 2-Amino-4-hydroxy-6-hydroxymethyl-7,8-dihydropteridine + ATP -> 2-Amino-4-hydroxy-6-hydroxymethyl-7,8-dihydropteridine diphosphate + AMP + H+ | cytosol | - | 469602.3.peg.249 | -
dihydroneopterin aldolase | Dihydroneopterin -> 6-hydroxymethyl dihydropterin + glycolaldehyde | cytosol | - | 469602.3.peg.249 | -
6-hydroxymethyl-dihydropterin pyrophosphokinase | 6-hydroxymethyl dihydropterin + ATP -> 6-hydroxymethyl-dihydropterin pyrophosphate + AMP + H+ | cytosol | 2.7.6.3 | 469602.3.peg.249 | -
Meso-diaminopimelate D-dehydrogenase | meso-2,6-Diaminoheptanedioate + H2O + NADP+ <-> H+ + L-2-Amino-6-oxopimelate + NADPH + Ammonium | cytosol | - | - | -
Formiminotetrahydrofolate Cyclodeaminase (Ec 4.3.1.4) | 5-Formiminotetrahydrofolate + 2 H+ <-> 5,10-Methenyltetrahydrofolate + Ammonium | cytosol | - | 469602.3.peg.1217 | -
Methylenetetrahydrofolate Dehydrogenase (NADP) | 5,10-Methylenetetrahydrofolate + NADP+ <-> 5,10-Methenyltetrahydrofolate + NADPH | cytosol | 1.5.1.5 | 469602.3.peg.1722 | -
Methylenetetrahydrofolate Dehydrogenase (NAD) | 5,10-Methylenetetrahydrofolate + NAD+ <-> 5,10-Methenyltetrahydrofolate + NADH | cytosol | 1.5.1.15 | - | -
5-Formethyltetrahydrofolate Cyclo-Ligase | 5-formyltetrahydrofolate(2-) + ATP -> ADP + 5,10-Methenyltetrahydrofolate + phosphate | cytosol | 6.3.3.2 | 469602.3.peg.1049 | -
GTP 7, 8-8, 9-Dihydrolase | GTP + H2O -> Formamidopyrimidine nucleoside triphosphate | cytosol | 3.5.4.16 | 469602.3.peg.250 | -
Formamidopyrimidine Nucleoside Triphosphate 7, 8-8, 9-Dihydrolase | Formamidopyrimidine nucleoside triphosphate + H2O -> 2,5-Diaminopyrimidine nucleoside triphosphate + Formate + H+ | cytosol | 3.5.4.16 | 469602.3.peg.250 | -
GTP 7, 8-8, 9-Dihydrolase | 2,5-Diaminopyrimidine nucleoside triphosphate -> 2,5-Diamino-6-(5-triphosphoryl-3,4-trihydroxy-2-oxopentyl)- amino-4-oxopyrimidine | cytosol | 3.5.4.16 | 469602.3.peg.250 | -
2-Amino-4-Hydroxy-6- (Erythro-1, 2, 3-Trihydroxypropyl) Dihydropteridine Triphosphate 7, 8-8, 9-Dihydrolase | 7,8-dihydroneopterin 3-triphosphate(4-) + H2O -> 2,5-Diamino-6-(5-triphosphoryl-3,4-trihydroxy-2-oxopentyl)- amino-4-oxopyrimidine | cytosol | 3.5.4.16 | 469602.3.peg.250 | -

Subsystem: Folate metabolism